Reactions with no subsystem in an organism or community that the file does not name (part 13 of 13)
Subsystem of merged_model_2293 (alyamahmoud/coinfection_modeling), a genome-scale metabolic model of an organism or community that the file does not name. It holds 2374 reactions and 1336 genes.

2186. Ribose transport via diffusion (extracellular to periplasm) (etec_RIBtex)
   D-Ribose [extracellular space] ⇌ D-Ribose [p etec]
   Genes: ETEC_0264 or ETEC_0997 or ETEC_1451 or ETEC_2349

2187. L-rhamnose transport via diffusion (extracellular to periplasm) (etec_RMNtex)
   L-Rhamnose [extracellular space] ⇌ L-Rhamnose [p etec]
   Genes: ETEC_2349 or ETEC_0264 or ETEC_0997 or ETEC_1451

2188. L-rhamnose transport via proton symport (periplasm) (etec_RMNtpp)
   H+ [p etec] + L-Rhamnose [p etec] → H+ [c etec] + L-Rhamnose [c etec]
   Genes: ETEC_4177

2189. L-rhamnose isomerase (etec_RMI)
   L-Rhamnose ⇌ L-Rhamnulose  (c etec)
   Genes: ETEC_4173

2190. Rhamnulokinase (etec_RMK)
   ATP + L-Rhamnulose → H+ + ADP + L-Rhamnulose 1-phosphate  (c etec)
   Genes: ETEC_4174

2191. Sarcosine oxidase (etec_SARCOX)
   H2O + O2 + Sarcosine → Glycine + Hydrogen peroxide + Formaldehyde  (c etec)
   Genes: ETEC_1124

2192. D-sorbitol transport via diffusion (extracellular to periplasm) (etec_SBTtex)
   D-Sorbitol [extracellular space] ⇌ D-Sorbitol [p etec]
   Genes: ETEC_0264 or ETEC_0997 or ETEC_1451 or ETEC_2349

2193. Succinyl-diaminopimelate desuccinylase (etec_SDPDS)
   H2O + N-Succinyl-LL-2,6-diaminoheptanedioate → Succinate + LL-2,6-Diaminoheptanedioate  (c etec)
   Genes: ETEC_2576

2194. Selenate transport via diffusion (extracellular to periplasm) (etec_SELtex)
   Selenate [extracellular space] ⇌ Selenate [p etec]
   Genes: ETEC_1451 or ETEC_0997 or ETEC_2349 or ETEC_0264

2195. Selenate transport via proton symport (periplasm) (etec_SELtpp)
   2 H+ [p etec] + Selenate [p etec] → 2 H+ [c etec] + Selenate [c etec]
   Genes: ETEC_2535 and ETEC_2538 and ETEC_2537 and ETEC_2536

2196. Shikimate transport via diffusion (extracellular to periplasm) (etec_SKMtex)
   Shikimate [extracellular space] ⇌ Shikimate [p etec]
   Genes: ETEC_0264 or ETEC_0997 or ETEC_1451 or ETEC_2349

2197. Shikimate transport in via proton symport (periplasm) (etec_SKMt2pp)
   H+ [p etec] + Shikimate [p etec] → H+ [c etec] + Shikimate [c etec]
   Genes: ETEC_2094

2198. Selenite transport via diffusion (extracellular to periplasm) (etec_SLNTtex)
   selenite [extracellular space] ⇌ Selenite [p etec]
   Genes: ETEC_1451 or ETEC_0997 or ETEC_2349 or ETEC_0264

2199. Selenite transport via proton symport (periplasm) (etec_SLNTtpp)
   H+ [p etec] + Selenite [p etec] → H+ [c etec] + Selenite [c etec]
   Genes: ETEC_2535 and ETEC_2538 and ETEC_2537 and ETEC_2536

2200. SO2 transport via diffusion (extracellular to periplasm) (etec_SO2tex)
   sulfur dioxide [extracellular space] ⇌ Sulfur dioxide [p etec]
   Genes: ETEC_0264 or ETEC_0997 or ETEC_1451 or ETEC_2349

2201. Sulfate transport via diffusion (extracellular to periplasm) (etec_SO4tex)
   Sulfate [extracellular space] ⇌ Sulfate [p etec]
   Genes: ETEC_0264 or ETEC_0997 or ETEC_1451 or ETEC_2349

2202. Sulfate transport in via proton symport (periplasm to cytoplasm) (etec_SO4t2pp)
   H+ [p etec] + Sulfate [p etec] → Sulfate [c etec] + H+ [c etec]
   Genes: ETEC_1310

2203. Sulfate transport via ABC system (periplasm) (etec_SULabcpp)
   ATP [c etec] + H2O [c etec] + Sulfate [p etec] → Sulfate [c etec] + H+ [c etec] + Phosphate [c etec] + ADP [c etec]
   Genes: (ETEC_2535 and ETEC_2538 and ETEC_2537 and ETEC_2536) or (ETEC_0767 and ETEC_0768 and ETEC_0769) or (ETEC_2535 and ETEC_2537 and ETEC_2536 and ETEC_4186)

2204. Sucrose transport transport via diffusion (extracellular to periplasm) (etec_SUCRtex)
   Sucrose [extracellular space] ⇌ Sucrose [p etec]
   Genes: ETEC_0264 or ETEC_0997 or ETEC_1451 or ETEC_2349

2205. Sulfoaceate transport via diffusion (extracellular to periplasm) (etec_SULFACtex)
   sulfoacetate [extracellular space] ⇌ Sulfoacetate [p etec]
   Genes: ETEC_1451 or ETEC_2349 or ETEC_0264 or ETEC_0997

2206. Sulfoacetate transport via ABC system (periplasm) (etec_SULFACabcpp)
   ATP [c etec] + H2O [c etec] + Sulfoacetate [p etec] → H+ [c etec] + Phosphate [c etec] + ADP [c etec] + Sulfoacetate [c etec]
   Genes: ETEC_1004 and ETEC_1001 and ETEC_1002

2207. D-tartrate transport via diffusion (extracellular to periplasm) (etec_TARTRDtex)
   D-tartrate [extracellular space] ⇌ D-tartrate [p etec]
   Genes: ETEC_1451 or ETEC_2349 or ETEC_0264 or ETEC_0997

2208. D-tartrate transport via proton symport (3 H) (periplasm) (etec_TARTt2_3pp)
   3 H+ [p etec] + D-tartrate [p etec] → 3 H+ [c etec] + D-tartrate [c etec]
   Genes: ETEC_4433

2209. Tartrate transport via diffusion (extracellular to periplasm) (etec_TARTRtex)
   L-tartrate [extracellular space] ⇌ L-tartrate [p etec]
   Genes: ETEC_0264 or ETEC_0997 or ETEC_1451 or ETEC_2349

2210. Taurine transport via diffusion (extracellular to periplasm) (etec_TAURtex)
   Taurine [extracellular space] ⇌ Taurine [p etec]
   Genes: ETEC_0264 or ETEC_0997 or ETEC_1451 or ETEC_2349

2211. Taurine transport via ABC system (periplasm) (etec_TAURabcpp)
   ATP [c etec] + H2O [c etec] + Taurine [p etec] → H+ [c etec] + Phosphate [c etec] + ADP [c etec] + Taurine [c etec]
   Genes: ETEC_0419 and ETEC_0420 and ETEC_0421

2212. NAD(P) transhydrogenase (periplasm) (etec_THD2pp)
   Nicotinamide adenine dinucleotide phosphate [c etec] + Nicotinamide adenine dinucleotide - reduced [c etec] + 2 H+ [p etec] → 2 H+ [c etec] + Nicotinamide adenine dinucleotide phosphate - reduced [c etec] + Nicotinamide adenine dinucleotide [c etec]
   Genes: ETEC_1636 and ETEC_1637

2213. Thiamine transport via diffusion (extracellular to periplasm) (etec_THMtex)
   Thiamin [extracellular space] ⇌ Thiamin [p etec]
   Genes: ETEC_0264 or ETEC_0997 or ETEC_1451 or ETEC_2349

2214. Thiamine transport via ABC system (periplasm) (etec_THMabcpp)
   ATP [c etec] + H2O [c etec] + Thiamin [p etec] → H+ [c etec] + Phosphate [c etec] + ADP [c etec] + Thiamin [c etec]
   Genes: ETEC_0067 and ETEC_0066 and ETEC_0065

2215. Thiamine kinase (etec_TMK)
   ATP + Thiamin → H+ + ADP + Thiamin monophosphate  (c etec)
   Genes: ETEC_1171

2216. L-allo-Threonine Aldolase (etec_THRA2)
   L-Allo-threonine → Glycine + Acetaldehyde  (c etec)
   Genes: ETEC_2708 or ETEC_0937

2217. Phospho-L-threonine transport via diffusion (extracellular to periplasm) (etec_THRPtex)
   L-Threonine O-3-phosphate [extracellular space] ⇌ L-Threonine O-3-phosphate [p etec]
   Genes: ETEC_0264 or ETEC_0997 or ETEC_1451 or ETEC_2349

2218. Phospho-L-threonine phosphatase (periplasmic) (etec_PTHRpp)
   H2O + L-Threonine O-3-phosphate → Phosphate + L-Threonine  (p etec)
   Genes: ETEC_4365

2219. Trimethylamine N-oxide transport via diffusion (extracellular to periplasm) (etec_TMAOtex)
   Trimethylamine N-oxide [extracellular space] ⇌ Trimethylamine N-oxide [p etec]
   Genes: ETEC_0264 or ETEC_0997 or ETEC_1451 or ETEC_2349

2220. Trehalose transport via diffusion (extracellular to periplasm) (etec_TREtex)
   Trehalose [extracellular space] ⇌ Trehalose [p etec]
   Genes: ETEC_0264 or ETEC_0997 or ETEC_1451 or ETEC_2349

2221. Alpha,alpha-trehalase (periplasm) (etec_TREHpp)
   H2O + Trehalose → 2 D-Glucose  (p etec)
   Genes: ETEC_1301

2222. L-tryptophan transport via diffusion (extracellular to periplasm) (etec_TRPtex)
   L-Tryptophan [extracellular space] ⇌ L-Tryptophan [p etec]
   Genes: ETEC_0264 or ETEC_0997 or ETEC_1451 or ETEC_2349

2223. Thiosulfate transport via diffusion (extracellular to periplasm) (etec_TSULtex)
   Thiosulfate [extracellular space] ⇌ Thiosulfate [p etec]
   Genes: ETEC_0264 or ETEC_0997 or ETEC_1451 or ETEC_2349

2224. Thiosulfate transport via ABC system (periplasm) (etec_TSULabcpp)
   ATP [c etec] + H2O [c etec] + Thiosulfate [p etec] → H+ [c etec] + Phosphate [c etec] + ADP [c etec] + Thiosulfate [c etec]
   Genes: (ETEC_2535 and ETEC_2538 and ETEC_2537 and ETEC_2536) or (ETEC_2535 and ETEC_2537 and ETEC_2536 and ETEC_4186)

2225. Cyanide sulfurtransferase (etec_CYANST)
   Hydrogen cyanide + Thiosulfate → H+ + Sulfite + Thiocyanate  (c etec)
   Genes: ETEC_3674

2226. Tetradecanoate transport via facilitated irreversible diffusion (extracellular to periplasm) (etec_TTDCAtexi)
   tetradecanoate (n-C14:0) [extracellular space] → Tetradecanoate (n-C14:0) [p etec]
   Genes: ETEC_2479

2227. Tetradecenoate transport via facilitated irreversible diffusion (extracellular to periplasm) (etec_TTDCEAtexi)
   tetradecenoate (n-C14:1) [extracellular space] → Tetradecenoate (n-C14:1) [p etec]
   Genes: ETEC_2479

2228. Tungstate transport via diffusion (extracellular to periplasm) (etec_TUNGStex)
   tungstate [extracellular space] ⇌ Tungstate [p etec]
   Genes: ETEC_2349 or ETEC_1451 or ETEC_0264 or ETEC_0997

2229. Tungstate transport via ABC system (periplasm) (etec_TUNGSabcpp)
   ATP [c etec] + H2O [c etec] + Tungstate [p etec] → H+ [c etec] + Phosphate [c etec] + ADP [c etec] + Tungstate [c etec]
   Genes: ETEC_0767 and ETEC_0768 and ETEC_0769

2230. Tyramine transport via diffusion (extracellular to periplasm) (etec_TYMtex)
   Tyramine [extracellular space] ⇌ Tyramine [p etec]
   Genes: ETEC_0264 or ETEC_0997 or ETEC_1451 or ETEC_2349

2231. Tyramine:oxygen oxidoreductase(deaminating)(flavin-containing) (periplasm) (etec_TYROXDApp)
   H2O + O2 + Tyramine → Hydrogen peroxide + Ammonium + 4-Hydroxyphenylacetaldehyde  (p etec)
   Genes: ETEC_1461

2232. Phopho-L-tyrosine transport via diffusion (extracellular to periplasm) (etec_TYRPtex)
   Phosphotyrosine [extracellular space] ⇌ Phosphotyrosine [p etec]
   Genes: ETEC_2349 or ETEC_0264 or ETEC_0997 or ETEC_1451

2233. Phospho-L-tyrosine phosphatase (periplasmic) (etec_TYRPpp)
   H2O + Phosphotyrosine → Phosphate + L-Tyrosine  (p etec)
   Genes: ETEC_4365

2234. L-tyrosine reversible transport via proton symport (periplasm) (etec_TYRt2rpp)
   H+ [p etec] + L-Tyrosine [p etec] ⇌ H+ [c etec] + L-Tyrosine [c etec]
   Genes: ETEC_1544 or ETEC_1937 or ETEC_0108 or ETEC_0604

2235. Tyrosyl-tRNA synthetase (etec_TYRTRS)
   ATP + L-Tyrosine + TRNA(Tyr) → Diphosphate + AMP + L-Tyrosyl-tRNA(Tyr)  (c etec)
   Genes: ETEC_1672

2236. L-tyrosine transport via diffusion (extracellular to periplasm) (etec_TYRtex)
   L-Tyrosine [extracellular space] ⇌ L-Tyrosine [p etec]
   Genes: ETEC_0264 or ETEC_0997 or ETEC_1451 or ETEC_2349

2237. UDP-N-acetyl-D-glucosamine transport via diffusion (extracellular to periplasm) (etec_UACGAMtex)
   UDP-N-acetyl-D-glucosamine [extracellular space] ⇌ UDP-N-acetyl-D-glucosamine [p etec]
   Genes: ETEC_0264 or ETEC_0997 or ETEC_1451 or ETEC_2349

2238. UDP-N-acetyl-D-glucosamine pyrophosphohydrolase (periplasm) (etec_UACGAMPpp)
   H2O + UDP-N-acetyl-D-glucosamine → 2 H+ + N-Acetyl-D-glucosamine 1-phosphate + UMP  (p etec)
   Genes: ETEC_0532

2239. 5'-nucleotidase (UMP) (etec_NTD2pp)
   H2O + UMP → Uridine + Phosphate  (p etec)
   Genes: ETEC_0532 or ETEC_4365

2240. UMP transport via diffusion (extracellular to periplasm) (etec_UMPtex)
   UMP [extracellular space] ⇌ UMP [p etec]
   Genes: ETEC_0997 or ETEC_1451 or ETEC_2349 or ETEC_0264

2241. UDP-N-acetyl-D-galactosamine transport via diffusion (extracellular to periplasm) (etec_UDPACGALtex)
   UDP-N-acetyl-D-galactosamine [extracellular space] ⇌ UDP-N-acetyl-D-galactosamine [p etec]
   Genes: ETEC_0264 or ETEC_0997 or ETEC_1451 or ETEC_2349

2242. UDP-N-acetyl-D-galactosamine pyrophosphohydrolase (periplasm) (etec_UACGALPpp)
   H2O + UDP-N-acetyl-D-galactosamine → 2 H+ + N-Acetyl-D-galactosamine 1-phosphate + UMP  (p etec)
   Genes: ETEC_0532

2243. UDPgalactose transport via diffusion (extracellular to periplasm) (etec_UDPGALtex)
   UDPgalactose [extracellular space] ⇌ UDPgalactose [p etec]
   Genes: ETEC_0264 or ETEC_0997 or ETEC_1451 or ETEC_2349

2244. UDPgalactose pyrophosphohydrolase (etec_UDPGALPpp)
   H2O + UDPgalactose → 2 H+ + Alpha-D-Galactose 1-phosphate + UMP  (p etec)
   Genes: ETEC_0532

2245. UDP-D-glucuronate transport via diffusion (extracellular to periplasm) (etec_UDPGLCURtex)
   UDP-D-glucuronate [extracellular space] ⇌ UDP-D-glucuronate [p etec]
   Genes: ETEC_0264 or ETEC_0997 or ETEC_1451 or ETEC_2349

2246. UDP-D-glucuronate pyrophosphohydrolase (periplasm) (etec_UGLCURPpp)
   H2O + UDP-D-glucuronate → 2 H+ + D-Glucuronate 1-phosphate + UMP  (p etec)
   Genes: ETEC_0532

2247. UDPglucose transport via diffusion (extracellular to periplasm) (etec_UDPGtex)
   UDPglucose [extracellular space] ⇌ UDPglucose [p etec]
   Genes: ETEC_0264 or ETEC_0997 or ETEC_1451 or ETEC_2349

2248. UDPglucose pyrophosphohydrolase (etec_UDPGPpp)
   H2O + UDPglucose → 2 H+ + D-Glucose 1-phosphate + UMP  (p etec)
   Genes: ETEC_0532

2249. Uracil transport via diffusion (extracellular to periplasm) (etec_URAtex)
   Uracil [extracellular space] ⇌ Uracil [p etec]
   Genes: ETEC_0264 or ETEC_0997 or ETEC_1451 or ETEC_2349

2250. Uracil transport in via proton symport (periplasm) (etec_URAt2pp_copy1)
   H+ [p etec] + Uracil [p etec] → H+ [c etec] + Uracil [c etec]
   Genes: ETEC_2602

2251. Urea transport via diffusion (extracellular to periplasm) (etec_UREAtex)
   Urea [extracellular space] ⇌ Urea [p etec]
   Genes: ETEC_0264 or ETEC_0997 or ETEC_1451 or ETEC_2349

2252. L-valine transport via diffusion (extracellular to periplasm) (etec_VALtex)
   L-Valine [extracellular space] ⇌ L-Valine [p etec]
   Genes: ETEC_0264 or ETEC_0997 or ETEC_1451 or ETEC_2349

2253. L-valine transport via ABC system (periplasm) (etec_VALabcpp)
   ATP [c etec] + H2O [c etec] + L-Valine [p etec] → L-Valine [c etec] + H+ [c etec] + Phosphate [c etec] + ADP [c etec]
   Genes: ETEC_3700 and ETEC_3701 and ETEC_3703 and ETEC_3706 and ETEC_3702

2254. Xanthine transport via diffusion (extracellular to periplasm) (etec_XANtex)
   Xanthine [extracellular space] ⇌ Xanthine [p etec]
   Genes: ETEC_0264 or ETEC_0997 or ETEC_1451 or ETEC_2349

2255. Xanthine transport in via proton symport (periplasm) (etec_XANt2pp)
   H+ [p etec] + Xanthine [p etec] → H+ [c etec] + Xanthine [c etec]
   Genes: ETEC_3895 or ETEC_3076

2256. XMP transport via diffusion (extracellular to periplasm) (etec_XMPtex)
   Xanthosine 5'-phosphate [extracellular space] ⇌ Xanthosine 5'-phosphate [p etec]
   Genes: ETEC_0264 or ETEC_0997 or ETEC_1451 or ETEC_2349

2257. 5'-nucleotidase (XMP) (etec_NTD10pp)
   H2O + Xanthosine 5'-phosphate → Phosphate + Xanthosine  (p etec)
   Genes: ETEC_0532 or ETEC_4365

2258. Xanthosine transport via diffusion (extracellular to periplasm) (etec_XTSNtex)
   Xanthosine [extracellular space] ⇌ Xanthosine [p etec]
   Genes: ETEC_0264 or ETEC_0997 or ETEC_1451 or ETEC_2349

2259. L-xylulose transport via diffusion (extracellular to periplasm) (etec_XYLUtex)
   L-Xylulose [extracellular space] ⇌ L-Xylulose [p etec]
   Genes: ETEC_0264 or ETEC_0997 or ETEC_1451 or ETEC_2349

2260. L-xylulose transport in via proton symport (periplasm) (etec_XYLUt2pp)
   H+ [p etec] + L-Xylulose [p etec] → H+ [c etec] + L-Xylulose [c etec]
   Genes: ETEC_3820 and ETEC_3821 and ETEC_3822

2261. D-xylose transport via diffusion (extracellular to periplasm) (etec_XYLtex)
   D-Xylose [extracellular space] ⇌ D-Xylose [p etec]
   Genes: ETEC_0264 or ETEC_0997 or ETEC_1451 or ETEC_2349

2262. D-xylose transport via ABC system (periplasm) (etec_XYLabcpp)
   ATP [c etec] + H2O [c etec] + D-Xylose [p etec] → H+ [c etec] + Phosphate [c etec] + ADP [c etec] + D-Xylose [c etec]
   Genes: ETEC_3809 and ETEC_3810 and ETEC_3811

2263. D-xylose transport in via proton symport (periplasm) (etec_XYLt2pp)
   H+ [p etec] + D-Xylose [p etec] → H+ [c etec] + D-Xylose [c etec]
   Genes: ETEC_4286

2264. Zinc (Zn+2) transport via diffusion (extracellular to periplasm) (etec_Zn2tex)
   Zinc [extracellular space] ⇌ Zinc [p etec]
   Genes: ETEC_0264 or ETEC_0997 or ETEC_1451 or ETEC_2349

2265. Zinc transport in via permease (no H+) (etec_ZN2tpp)
   Zinc [p etec] → Zinc [c etec]
   Genes: ETEC_3312

2266. Zinc (Zn+2) ABC transporter, efflux (periplasm) (etec_ZN2abcpp)
   ATP [c etec] + Zinc [c etec] + H2O [c etec] → H+ [c etec] + Phosphate [c etec] + ADP [c etec] + Zinc [p etec]
   Genes: ETEC_3715

2267. Zinc (Zn+2) transport via ABC system (periplasm) (etec_ZNabcpp)
   ATP [c etec] + H2O [c etec] + Zinc [p etec] → H+ [c etec] + Phosphate [c etec] + ADP [c etec] + Zinc [c etec]
   Genes: ETEC_1890 and ETEC_1892 and ETEC_1891

2268. Zinc (Zn+2) transport out via proton antiport (periplasm) (etec_ZN2t3pp)
   Zinc [c etec] + H+ [p etec] → H+ [c etec] + Zinc [p etec]
   Genes: ETEC_4184 or ETEC_0756

2269. Deoxyribose transport via diffusion extracellular to periplasm (etec_DRIBtex)
   Deoxyribose [extracellular space] ⇌ Deoxyribose [p etec]
   Genes: ETEC_0264 or ETEC_1451 or ETEC_2349

2270. Deoxy D ribose transport via proton symport periplasm (etec_DRIBtpp)
   H+ [p etec] + Deoxyribose [p etec] ⇌ H+ [c etec] + Deoxyribose [c etec]
   Genes: ETEC_3196

2271. Deoxyribokinase (etec_DRBK)
   ATP + Deoxyribose → H+ + ADP + 2-Deoxy-D-ribose 5-phosphate  (c etec)
   Genes: ETEC_3197

2272. 3 Phospho D glycerate transport via diffusion extracellular to periplasm (etec_3PGtex)
   3-Phospho-D-glycerate [extracellular space] ⇌ 3-Phospho-D-glycerate [p etec]
   Genes: ETEC_0264 or ETEC_1451 or ETEC_2349

2273. D Tagatose 1 phosphate kinase (etec_TAG1PK)
   ATP + D-Tagatose-1-phosphate → H+ + ADP + D-Tagatose 1,6-biphosphate  (c etec)
   Genes: ETEC_1755

2274. 1-deoxy-d-xyluose transport (etec_DXYLUDtex)
   1-deoxy-D-xylulose [extracellular space] ⇌ 1-deoxy-D-xylulose [p etec]
   Genes: ETEC_0264 or ETEC_1451 or ETEC_2349

2275. 1-deoxy-d-xyluose transport (etec_DXYLUDtpp)
   H+ [p etec] + 1-deoxy-D-xylulose [p etec] → H+ [c etec] + 1-deoxy-D-xylulose [c etec]

2276. Salmochelin SX via diffusion extracellular to periplasm (etec_SALCHSXtex)
   Salmochelin-SX [extracellular space] ⇌ Salmochelin-SX [p etec]
   Genes: ETEC_0264 or ETEC_1451 or ETEC_2349

2277. Nicotinamide riboside transport (etec_RNAMtpp)
   N Ribosylnicotinamide [p etec] → N Ribosylnicotinamide [c etec]
   Genes: ETEC_0755

2278. Ribosylnicotinamide kinase (etec_RNMK)
   ATP + N Ribosylnicotinamide → H+ + ADP + NMN  (c etec)
   Genes: ETEC_4745

2279. L-gulonate transport (etec_GULNLtex)
   L-gulonate [extracellular space] ⇌ L-gulonate [p etec]
   Genes: ETEC_0264 or ETEC_1451 or ETEC_2349

2280. Urocanase (etec_URCN)
   H2O + Urocanate → 4-Imidazolone-5-propanoate  (c etec) Closed in the default model.

2281. Salmochelin S4 Fe III binding spontaneous (etec_SALCHS4FEexs)
   Salmochelin-S4 + Fe3+ → Salmochelin-S4-Fe-III  (extracellular space)
   Genes: none (spontaneous)

2282. Salmochelin S4 Fe III transport via ton system extracellular (etec_SALCHS4FEtonex)
   Salmochelin-S4-Fe-III [extracellular space] + H+ [p etec] → H+ [c etec] + Salmochelin-S4-Fe-III [p etec]
   Genes: (ETEC_0613 or ETEC_2290) and (ETEC_1354 and ETEC_3278 and ETEC_3279)

2283. Salmochelin S4 Fe III transport via ABC system periplasm (etec_SALCHS4FEabcpp)
   ATP [c etec] + H2O [c etec] + Salmochelin-S4-Fe-III [p etec] → H+ [c etec] + Phosphate [c etec] + ADP [c etec] + Salmochelin-S4-Fe-III [c etec]
   Genes: ETEC_0622 and ETEC_0618 and ETEC_0620 and ETEC_0619

2284. Citrate transport via diffusion extracellular to periplasm (etec_ICITtex)
   Isocitrate [extracellular space] ⇌ Isocitrate [p etec]
   Genes: ETEC_0264 or ETEC_1451 or ETEC_2349

2285. Salmochelin s2 Fe III sequestration (etec_SALCHS2FEexs)
   Salmochelin-S2 + Fe3+ → Salmochelin-S2-Fe-III  (extracellular space)
   Genes: none (spontaneous)

2286. L cystine transport via diffusion extracellular to periplasm (etec_CYSItex)
   L-Cystine [extracellular space] ⇌ L Cystine [p etec]
   Genes: ETEC_0264 or ETEC_1451 or ETEC_2349

2287. L cystine uptake via ABC system periplasm (etec_CYSIabcpp)
   ATP [c etec] + H2O [c etec] + L Cystine [p etec] → H+ [c etec] + Phosphate [c etec] + ADP [c etec] + L Cystine [c etec]

2288. Flavodoxin reductase (NADPH) (etec_FLDR)
   H+ + Nicotinamide adenine dinucleotide phosphate - reduced + Flavodoxin (oxidized) - obsolete → Nicotinamide adenine dinucleotide phosphate + Flavodoxin (reduced) - obsolete  (c etec)
   Genes: (ETEC_0701 and ETEC_4193) or (ETEC_3088 and ETEC_4193)

2289. Tricarballylate transport into periplasm (etec_TCBt2ex)
   Tricarballylate [extracellular space] → Tricarballylate [p etec]

2290. Oxaloacetate transport via diffusion extracellular to periplasm (etec_OAAtex)
   Oxaloacetate [extracellular space] ⇌ Oxaloacetate [p etec]
   Genes: ETEC_1451 or ETEC_0264 or ETEC_2349

2291. Oxaloacetate transport via proton symport 2 H  periplasm (etec_OAAt2_2pp)
   2 H+ [p etec] + Oxaloacetate [p etec] → 2 H+ [c etec] + Oxaloacetate [c etec]
   Genes: ETEC_3774

2292. Tetrathionate transport via diffusion extracellular to periplasm (etec_TETtex)
   Tetrathionate [extracellular space] ⇌ Tetrathionate [p etec]
   Genes: ETEC_0264 or ETEC_1451 or ETEC_2349

2293. Biotin sulfoxide reductase (etec_BSORx)
   H+ + Nicotinamide adenine dinucleotide - reduced + D-biotin d-sulfoxide → Biotin + H2O + Nicotinamide adenine dinucleotide  (c etec)
   Genes: ETEC_3795

2294. D Tagatose transport via diffusion extracellular to periplasm (etec_TAGtex)
   D-Tagatose [extracellular space] ⇌ D-Tagatose [p etec]
   Genes: ETEC_0264 or ETEC_1451 or ETEC_2349

2295. Nmn hydrolysis (etec_NMNR)
   H2O + NMN → N Ribosylnicotinamide + Phosphate  (extracellular space)
   Genes: ETEC_2958

2296. Cisaconitat transport via diffusion extracellular to periplasm (etec_ACONCtex)
   Cis-Aconitate [extracellular space] ⇌ Cis-Aconitate [p etec]
   Genes: ETEC_0264 or ETEC_1451 or ETEC_2349

2297. Aminoimidazole riboside transport via diffusion extracellular to periplasm (etec_AIRStex)
   Aminoimidazole-riboside [extracellular space] ⇌ Aminoimidazole-riboside [p etec]
   Genes: ETEC_0264 or ETEC_1451 or ETEC_2349

2298. Aminoimidazole riboside facilitated transport periplasm (etec_AIRStpp)
   Aminoimidazole-riboside [p etec] ⇌ Aminoimidazole-riboside [c etec]

2299. AEP transport via diffusion extracellular to periplasm (etec_AEPtex)
   2-Aminoethylphosphonate [extracellular space] ⇌ 2-Aminoethylphosphonate [p etec]
   Genes: ETEC_0264 or ETEC_1451 or ETEC_2349

2300. Biotin sulfoxide reductase (etec_BSORy)
   H+ + Nicotinamide adenine dinucleotide phosphate - reduced + D-biotin d-sulfoxide → Biotin + Nicotinamide adenine dinucleotide phosphate + H2O  (c etec)
   Genes: ETEC_3795

2301. Salmochelin s2 Fe III transport via ABC system periplasm (etec_SALCHS2FEabcpp)
   ATP [c etec] + H2O [c etec] + Salmochelin-S2-Fe-III [p etec] → H+ [c etec] + Phosphate [c etec] + ADP [c etec] + Salmochelin-S2-Fe-III [c etec]
   Genes: ETEC_0622 and ETEC_0618 and ETEC_0620 and ETEC_0619

2302. 4-hydroxy-L-threonine transport (etec_4HTHRtex)
   4-Hydroxy-L-threonine [extracellular space] ⇌ 4-Hydroxy-L-threonine [p etec]
   Genes: ETEC_0264 or ETEC_1451 or ETEC_2349

2303. D Glycerate 2 phosphate transport via diffusion extracellular to periplasm (etec_2PGtex)
   D-Glycerate 2-phosphate [extracellular space] ⇌ D-Glycerate 2-phosphate [p etec]
   Genes: ETEC_0264 or ETEC_1451 or ETEC_2349

2304. Formamide transport via diffusion extracellular to periplasm (etec_FOAMtex)
   Formamide [extracellular space] ⇌ Formamide [p etec]
   Genes: ETEC_0264 or ETEC_1451 or ETEC_2349

2305. Piperideine dehydrogenase (etec_PPRDNDH)
   2 H2O + Nicotinamide adenine dinucleotide + Piperideine → H+ + Nicotinamide adenine dinucleotide - reduced + 5-Aminopentanoate  (c etec)
   Genes: ETEC_3391

2306. Glutarate-semialdehyde:NAD+ oxidoreductase (etec_OXPTNDH)
   H2O + Nicotinamide adenine dinucleotide + 5-Oxopentanoate ⇌ 2 H+ + Nicotinamide adenine dinucleotide - reduced + Glutarate  (c etec)
   Genes: ETEC_2858

2307. Glutaryl-CoA synthetase (etec_GLCOAS)
   Coenzyme A + ATP + Glutarate → Phosphate + ADP + Glutaryl-CoA mitochondria  (c etec)
   Genes: ETEC_0739

2308. Ribitol transport in via proton symporter (etec_Rbtt2)
   Ribitol [extracellular space] + H+ [extracellular space] → H+ [c etec] + Ribitol [c etec]
   Genes: ETEC_2235

2309. Ribitol dehydrogenase (etec_RBTDG)
   Nicotinamide adenine dinucleotide + Ribitol ⇌ H+ + Nicotinamide adenine dinucleotide - reduced + D-Ribulose  (c etec)
   Genes: ETEC_2233

2310. D-ribulokinase (D-ribulose) (etec_RBK_Dr)
   ATP + D-Ribulose → H+ + ADP + D-Ribulose 5-phosphate  (c etec)
   Genes: ETEC_2234

2311. L-fucose isomerase (etec_ARABDI)
   D Arabinose ⇌ D-Ribulose  (c etec)
   Genes: ETEC_2992

2312. D-arabinitol transport in via proton symporter (etec_ABTpp2)
   D-Arabitol [extracellular space] + H+ [extracellular space] → H+ [c etec] + D-Arabitol [c etec]
   Genes: ETEC_2235

2313. D-arabitol dehydrogenase (etec_ABTDG)
   Nicotinamide adenine dinucleotide + D-Arabitol ⇌ H+ + Nicotinamide adenine dinucleotide - reduced + D-Xylulose  (c etec)
   Genes: ETEC_2230

2314. Xylulokinase (etec_XYLK)
   ATP + D-Xylulose → H+ + ADP + D-Xylulose 5-phosphate  (c etec)
   Genes: ETEC_0062

2315. Diguanylate cyclase (etec_DGUNC)
   2 GTP → 2 Diphosphate + Cyclic diguanosine monophosphate  (c etec)
   Genes: ETEC_1585 or ETEC_1584

2316. Iron transporter (etec_FEex)
   Fe e [extracellular space] ⇌ Iron [p etec]
   Genes: ETEC_2079 or ETEC_2078

2317. Iron transporter (etec_FEpp)
   Iron [p etec] ⇌ Iron [c etec]
   Genes: ETEC_2079 or ETEC_2078

2318. 3 Nitrotyramine oxygen oxidoreductase deaminating  flavin containing   periplasm (etec_3NTYROXDApp)
   H2O + O2 + 3 Nitrotyramine → Hydrogen peroxide + Ammonium + 4 Hydroxy 3 Nitro Phenylacetaldehyde  (p etec)
   Genes: ETEC_1461

2319. Cellobiose transport transport via diffusion extracellular to periplasm (etec_CLBtex)
   Cellobiose [extracellular space] ⇌ Cellobiose [p etec]
   Genes: ETEC_0264 or ETEC_0997 or ETEC_1451 or ETEC_2349

2320. Penicillin transport via outer membrane porin (etec_PENGt1)
   Penicillin G [extracellular space] ⇌ Penicillin G [p etec]
   Genes: ETEC_0264 or ETEC_0997 or ETEC_1451 or ETEC_2349

2321. Raffinose transport transport via diffusion extracellular to periplasm (etec_RAFFtex)
   Raffinose [extracellular space] ⇌ Raffinose [p etec]
   Genes: ETEC_0264 or ETEC_0997 or ETEC_1451 or ETEC_2349

2322. Phenylacetyl CoA thioesterase (etec_34PHACTE)
   H2O + 3 4 Dihydroxyphenylacetyl CoA → Coenzyme A + 3,4-Dihydroxyphenylacetaldehyde  (c etec)
   Genes: ETEC_1471

2323. Aldehyde dehydrogenase  3 4 dihydroxyphenylacetaldehyde  NAD (etec_34DHALDD)
   H2O + Nicotinamide adenine dinucleotide + 3,4-Dihydroxyphenylacetaldehyde → 2 H+ + Nicotinamide adenine dinucleotide - reduced + 3-4-Dihydroxyphenylacetate  (c etec)
   Genes: ETEC_1460

2324. Aldehyde dehydrogenase  4 hydroxyphenylacetaldehyde  NAD (etec_4HALDD)
   H2O + Nicotinamide adenine dinucleotide + 4-Hydroxyphenylacetaldehyde → 2 H+ + Nicotinamide adenine dinucleotide - reduced + 4-Hydroxyphenylacetate  (c etec)
   Genes: ETEC_1460

2325. 3 hydroxyphenylacetic acid transport via diffusion extracellular to periplasm (etec_3hoxpactex)
   3 Hydroxyphenylacetic acid [extracellular space] ⇌ 3 Hydroxyphenylacetic acid [p etec]
   Genes: ETEC_0264 or ETEC_0997 or ETEC_1451 or ETEC_2349

2326. 6 aminopenicillanic acid transport via outer membrane porin (etec_6APAt1)
   6 Aminopenicillanic acid [extracellular space] ⇌ 6 Aminopenicillanic acid [p etec]
   Genes: ETEC_0264 or ETEC_0997 or ETEC_1451 or ETEC_2349

2327. D Galactosamine transport transport via diffusion extracellular to periplasm (etec_GALAMtex)
   D Galactosamine [extracellular space] ⇌ D Galactosamine [p etec]
   Genes: ETEC_0264 or ETEC_0997 or ETEC_1451 or ETEC_2349

2328. Phenylacetyl CoA thioesterase (etec_35PHACTE)
   H2O + 3 5 Dihydroxyphenylacetyl CoA → Coenzyme A + 3 5 Dihydroxyphenylacetic acid  (c etec)
   Genes: ETEC_1471

2329. LPS heptose kinase II  LPS core synthesis (etec_HEPKB2)
   ATP + Heptosyl phospho heptosyl heptosyl kdo2 lipidA with laurate → H+ + ADP + R1 inner core oligosaccharide lipid A E coli with laurate  (c etec)
   Genes: ETEC_3868

2330. Aldehyde dehydrogenase  4 hydroxy 3 nitrophenylacetaldehyde  NAD (etec_4H3NALDD)
   H2O + Nicotinamide adenine dinucleotide + 4 Hydroxy 3 Nitro Phenylacetaldehyde → 2 H+ + Nicotinamide adenine dinucleotide - reduced + 4 Hydroxy 3 Nitro Phenylacetic acid  (c etec)
   Genes: ETEC_1460

2331. Salicin transport transport via diffusion extracellular to periplasm (etec_SALCNtex)
   Salicin [extracellular space] ⇌ Salicin [p etec]
   Genes: ETEC_0264 or ETEC_0997 or ETEC_1451 or ETEC_2349

2332. Phenylacetyl CoA thioesterase (etec_4PHACTE)
   H2O + 4 Hydroxyphenylacetyl CoA → Coenzyme A + 4-Hydroxyphenylacetate  (c etec)
   Genes: ETEC_1471

2333. Phenylacetyl CoA thioesterase (etec_2PHACTE)
   H2O + 2 Hydroxyphenylacetyl CoA → Coenzyme A + 2-Hydroxyphenylacetate  (c etec)
   Genes: ETEC_1471

2334. Phenylacetic acid transport via outer membrane porin (etec_PACt1)
   Phenylacetic acid [extracellular space] ⇌ Phenylacetic acid [p etec]
   Genes: ETEC_0264 or ETEC_0997 or ETEC_1451 or ETEC_2349

2335. Phenylacetyl CoA thioesterase (etec_3PHACTE)
   H2O + 3 Hydroxyphenylacetyl CoA → Coenzyme A + 3 Hydroxyphenylacetic acid  (c etec)
   Genes: ETEC_1471

2336. 4-hydroxyphenylacetate transport via diffusion (extracellular to periplasm) (etec_HPAtex)
   4-Hydroxyphenylacetate [extracellular space] ⇌ 4-Hydroxyphenylacetate [p etec]
   Genes: ETEC_0264 or ETEC_0997 or ETEC_1451 or ETEC_2349

2337. 4 hydroxyphenylacetate transport in via proton symport periplasm (etec_4HOXPACt2pp)
   H+ [p etec] + 4-Hydroxyphenylacetate [p etec] → H+ [c etec] + 4-Hydroxyphenylacetate [c etec]
   Genes: ETEC_2380

2338. D-arabinose transport via diffusion (extracellular to periplasm) (etec_DARBtex)
   D-Arabinose [extracellular space] ⇌ D Arabinose [p etec]
   Genes: ETEC_0264 or ETEC_0997 or ETEC_1451 or ETEC_2349

2339. D-arabinose transport via proton symport (periplasm) (etec_DARBt2rpp)
   H+ [p etec] + D Arabinose [p etec] ⇌ H+ [c etec] + D Arabinose [c etec]
   Genes: ETEC_3028

2340. D-arabinose transport via proton antiport (periplasm) (etec_DARBt3ipp)
   H+ [p etec] + D Arabinose [c etec] → H+ [c etec] + D Arabinose [p etec]
   Genes: ETEC_1598

2341. D-arabinose transport via ABC system (periplasm) (etec_DARBabcpp)
   ATP [c etec] + H2O [c etec] + D Arabinose [p etec] → H+ [c etec] + Phosphate [c etec] + ADP [c etec] + D Arabinose [c etec]
   Genes: ETEC_1931 and ETEC_1930 and ETEC_1929

2342. 3-hydroxyisobutyryl-CoA hydrolase (etec_3HBCOAHL)
   H2O + (S)-3-Hydroxyisobutyryl-CoA → Coenzyme A + H+ + 3-Hydroxy-2-methylpropanoate  (c etec)
   Genes: ETEC_4555

2343. vch_MLTG1
   H2O + Maltotriose → D-Glucose + Maltose  (c vch)
   Genes: amyM

2344. vch_TREHpp
   H2O + Trehalose → 2 D-Glucose  (p vch)
   Genes: VC1046

2345. vch_TRE6PP
   H2O + alpha,alpha'-Trehalose 6-phosphate → Phosphate + Trehalose  (c vch)
   Genes: VC1046

2346. vch_TREH
   H2O + Trehalose → 2 D-Glucose  (c vch)
   Genes: VC1046

2347. vch_MLTG3
   H2O [cvch ] + Maltohexaose [cytosol] → glc-D [cvch ] + Maltopentaose [cvch ]
   Genes: amyM

2348. vch_MLTG4
   H2O [cvch ] + Maltopentaose [cytosol] → Maltotetraose [cvch ] + glc-D [cvch ]
   Genes: amyM

2349. vch_MLTG2
   H2O + Maltotetraose → Maltotriose C18H32O16 + glc-D  (cvch )
   Genes: amyM

2350. vch_MLTG5
   H2O [cvch ] + Maltoheptaose [cytosol] → glc-D [cvch ] + Maltohexaose [cvch ]
   Genes: amyM

2351. Chloramphenicol transport via diffusion (extracellular to periplasm) (etec_CMtex)
   Chloramphenicol [extracellular space] ⇌ Chloramphenicol [p etec]
   Genes: ETEC_1451 or ETEC_2349 or ETEC_0997 or ETEC_0264

2352. Chloramphenicol transport via TolC system (etec_CMtpp)
   H+ [p etec] + Chloramphenicol [p etec] → Chloramphenicol [extracellular space] + H+ [c etec]
   Genes: ETEC_0515 and ETEC_2574 and ETEC_3307

2353. Doxorubicin transport via diffusion (extracellular to periplasm) (etec_DOXRBCNtex)
   doxorubicin [extracellular space] ⇌ Doxorubicin [p etec]
   Genes: ETEC_1451 or ETEC_2349 or ETEC_0997 or ETEC_0264

2354. Doxorubicin transport via TolC system (etec_DOXRBCNtpp)
   H+ [p etec] + Doxorubicin [p etec] → doxorubicin [extracellular space] + H+ [c etec]
   Genes: ETEC_0515 and ETEC_2574 and ETEC_3307

2355. Fusidic acid transport via diffusion (extracellular to periplasm) (etec_FUSAtex)
   fusidic acid [extracellular space] ⇌ Fusidic acid [p etec]
   Genes: ETEC_1451 or ETEC_2349 or ETEC_0997 or ETEC_0264

2356. Fusidic acid transport via TolC system (etec_FUSAtpp)
   H+ [p etec] + Fusidic acid [p etec] → fusidic acid [extracellular space] + H+ [c etec]
   Genes: ETEC_0515 and ETEC_2574 and ETEC_3307

2357. GDP-4-dehydro-6-deoxy-D-mannose epimerase (etec_GDMANE)
   GDP-4-dehydro-6-deoxy-D-mannose → GDP-4-oxo-L-fucose  (c etec)
   Genes: ETEC_2195

2358. GDP-4-oxo-L-fucose reductase (etec_GOFUCR)
   H+ + Nicotinamide adenine dinucleotide phosphate - reduced + GDP-4-oxo-L-fucose → Nicotinamide adenine dinucleotide phosphate + GDP-L-fucose  (c etec)
   Genes: ETEC_2195

2359. GDP-mannose mannosyl hydrolase (etec_GDPMNH)
   H2O + GDP-D-mannose → H+ + GDP + D-Mannose  (c etec)
   Genes: ETEC_2194

2360. GDP-mannose phyrophosphatase (etec_GDPMNP)
   H2O + GDP-D-mannose → 2 H+ + GMP + D-Mannose 1-phosphate  (c etec)
   Genes: ETEC_2571

2361. Mannose-1-phosphate guanylyltransferase (GDP) (etec_MAN1PT2)
   H+ + GDP + D-Mannose 1-phosphate → Phosphate + GDP-D-mannose  (c etec)
   Genes: ETEC_2192

2362. GDP-D-mannose dehydratase (etec_GMAND)
   GDP-D-mannose → H2O + GDP-4-dehydro-6-deoxy-D-mannose  (c etec)
   Genes: ETEC_2196

2363. 3-hydroxyacyl-CoA dehydrogenase (3-oxooctadecanoyl-CoA), peroxisomal (etec_HACD8)
   H+ + Nicotinamide adenine dinucleotide - reduced + 3-Oxooctadecanoyl-CoA ⇌ Nicotinamide adenine dinucleotide + (S)-3-Hydroxyoctadecanoyl-CoA  (c etec)
   Genes: ETEC_4121 or ETEC_2476

2364. 3-hydroxyacyl-CoA dehydrogenase (3-oxooctadecanoyl-CoA) (etec_HACD8i)
   Nicotinamide adenine dinucleotide + (S)-3-Hydroxyoctadecanoyl-CoA → H+ + Nicotinamide adenine dinucleotide - reduced + 3-Oxooctadecanoyl-CoA  (c etec)
   Genes: ETEC_4121 or ETEC_2476

2365. Minocycline transport via diffusion (extracellular to periplasm) (etec_MINCYCtex)
   minocycline [extracellular space] ⇌ Minocycline [p etec]
   Genes: ETEC_1451 or ETEC_2349 or ETEC_0997 or ETEC_0264

2366. Minocycline transport via TolC system (etec_MINCYCtpp)
   H+ [p etec] + Minocycline [p etec] → minocycline [extracellular space] + H+ [c etec]
   Genes: ETEC_0515 and ETEC_2574 and ETEC_3307

2367. Novobiocin transport via diffusion (extracellular to periplasm) (etec_NOVBCNtex)
   novobiocin [extracellular space] ⇌ Novobiocin [p etec]
   Genes: none (spontaneous)

2368. Novobiocin transport via TolC system (etec_NOVBCNtpp)
   H+ [p etec] + Novobiocin [p etec] → novobiocin [extracellular space] + H+ [c etec]
   Genes: ETEC_0515 and ETEC_2574 and ETEC_3307

2369. Rifampin transport via diffusion (extracellular to periplasm) (etec_RFAMPtex)
   rifampin [extracellular space] ⇌ Rifampin [p etec]
   Genes: none (spontaneous)

2370. Rifampin transport via TolC system (etec_RFAMPtpp)
   H+ [p etec] + Rifampin [p etec] → rifampin [extracellular space] + H+ [c etec]
   Genes: ETEC_0515 and ETEC_2574 and ETEC_3307

2371. Tetracycline transport via diffusion (extracellular to periplasm) (etec_TTRCYCtex)
   tetracycline [extracellular space] ⇌ Tetracycline [p etec]
   Genes: ETEC_1451 or ETEC_2349 or ETEC_0997 or ETEC_0264

2372. Tetracycline transport via TolC system (etec_TTRCYCtpp)
   H+ [p etec] + Tetracycline [p etec] → tetracycline [extracellular space] + H+ [c etec]
   Genes: ETEC_0515 and ETEC_2574 and ETEC_3307

2373. Phosphoethanolamine lipid IVa transport via vector periplasm to extracellular (etec_ENLIPIDAt1ex)
   1' Phosphoethanolamin lipidIVa + Periplasmic lipid A binding protein → 1' Phosphoethanolamin lipidIVa  (p etec)
   Genes: (ETEC_3466 and ETEC_4607 and ETEC_4608) or (ETEC_3466 and ETEC_4607 and ETEC_4608 and ETEC_3464)

2374. Phosphoethanolamine lipid IVa transport via vector periplasm to extracellular (etec_ENLIPIDAt2ex)
   1' Phosphoethanolamin lipidIVa [p etec] → 1' Phosphoethanolamin lipidIVa [extracellular space] + Periplasmic lipid A binding protein [p etec]
   Genes: ETEC_0054 and ETEC_0669